Purine metabolism in Levilactobacillus brevis subsp. gravesensis
Subsystem of Lactobacillus brevis subsp. gravesensis ATCC 27305 (Tjmoutinho/Lactobacillus), a genome-scale metabolic model of Levilactobacillus brevis subsp. gravesensis. It holds 56 reactions and 49 genes.
The model file names no subsystems; reactions are grouped by the subsystem or pathway that their identifiers have in BiGG, VMH, KEGG or MetaCyc, so a group may be only a fragment of its pathway.

reaction | equation | compartment | EC | gene rule | PMID
ATP phosphohydrolase (protein-secreting) | H2O + ATP -> ADP + Phosphate + H+ | cytosol | 3.6.1.15, 3.6.1.3, 3.6.1.5 | 525310_._3_._peg_._1719 or 525310_._3_._peg_._2672 | -
inosine:phosphate alpha-D-ribosyltransferase | Phosphate + Inosine <-> HYXN + Ribose 1-phosphate | cytosol | 2.4.2.1, 2.4.2.15 | 525310_._3_._peg_._1849 | -
IMP:diphosphate phospho-D-ribosyltransferase | PRPP + HYXN -> PPi + H+ + IMP | cytosol | 2.4.2.8 | 525310_._3_._peg_._2718 | -
IMP:L-aspartate ligase (GDP-forming) | GTP + L-Aspartate + IMP -> Phosphate + GDP + 2 H+ + Adenylosuccinate | cytosol | 6.3.4.4 | 525310_._3_._peg_._414 | -
N6-(1,2-dicarboxyethyl)AMP AMP-lyase (fumarate-forming) | Adenylosuccinate <-> AMP + Fumarate | cytosol | 4.3.2.2 | 525310_._3_._peg_._415 or 525310_._3_._peg_._415 | -
1-(5'-Phosphoribosyl)-5-amino-4-(N-succinocarboxamide)-imidazole AMP-lyase | SAICAR <-> H+ + Fumarate + AICAR | cytosol | 4.3.2.2 | 525310_._3_._peg_._415 or 525310_._3_._peg_._415 | -
10-Formyltetrahydrofolate:5'-phosphoribosyl-5-amino-4-imidazolecarboxamide formyltransferase | 10-Formyltetrahydrofolate + AICAR <-> Tetrahydrofolate + FAICAR | cytosol | 2.1.2.3 | 525310_._3_._peg_._229 and 525310_._3_._peg_._229 | -
10-Formyltetrahydrofolate:5'-phosphoribosylglycinamide formyltransferase | 10-Formyltetrahydrofolate + GAR <-> H+ + Tetrahydrofolate + N-Formyl-GAR | cytosol | 2.1.2.2 | 525310_._3_._peg_._228 or 525310_._3_._peg_._228 | -
5'-Phosphoribosylformylglycinamide:L-glutamine amido-ligase (ADP-forming) | H2O + ATP + L-Glutamine + N-Formyl-GAR -> ADP + Phosphate + L-Glutamate + H+ + 5'-Phosphoribosylformylglycinamidine | cytosol | 6.3.5.3 | 525310_._3_._peg_._224 and 525310_._3_._peg_._225 | -
2-(Formamido)-N1-(5-phosphoribosyl)acetamidine cyclo-ligase (ADP-forming) | ATP + 5'-Phosphoribosylformylglycinamidine <-> ADP + Phosphate + H+ + AIR | cytosol | 6.3.3.1 | 525310_._3_._peg_._227 or 525310_._3_._peg_._227 | -
IMP 1,2-hydrolase (decyclizing) | H2O + IMP <-> FAICAR | cytosol | 2.1.2.3, 3.5.4.10 | 525310_._3_._peg_._229 and 525310_._3_._peg_._229 | -
IMP:NAD+ oxidoreductase | H2O + NAD + IMP <-> NADH + H+ + XMP | cytosol | 1.1.1.205 | 525310_._3_._peg_._837 | -
Inosine ribohydrolase | H2O + Inosine <-> D-Ribose + HYXN | cytosol | 3.2.2.1, 3.2.2.2, 3.2.2.8 | 525310_._3_._peg_._1250 or 525310_._3_._peg_._392 | -
Adenosine ribohydrolase | H2O + Adenosine <-> D-Ribose + Adenine | cytosol | 3.2.2.1, 3.2.2.7, 3.2.2.8 | 525310_._3_._peg_._1250 or 525310_._3_._peg_._392 | -
Xanthosine ribohydrolase | H2O + Xanthosine <-> D-Ribose + XAN | cytosol | 3.2.2.1, 3.2.2.8 | 525310_._3_._peg_._1250 or 525310_._3_._peg_._392 | -
Guanosine ribohydrolase | H2O + Guanosine <-> D-Ribose + Guanine | cytosol | 3.2.2.1, 3.2.2.8 | 525310_._3_._peg_._1250 or 525310_._3_._peg_._392 | -
guanosine:phosphate alpha-D-ribosyltransferase | Phosphate + Guanosine <-> Guanine + Ribose 1-phosphate | cytosol | 2.4.2.1, 2.4.2.15 | 525310_._3_._peg_._1849 | -
GMP:diphosphate 5-phospho-alpha-D-ribosyltransferase | PRPP + Guanine -> PPi + H+ + GMP | cytosol | 2.4.2.22, 2.4.2.7, 2.4.2.8 | 525310_._3_._peg_._2718 | -
inosine-5'-phosphate:NADP+ oxidoreductase (aminating) | NADPH + 2 H+ + GMP -> NADP + NH3 + IMP | cytosol | 1.6.6.8, 1.7.1.7 | 525310_._3_._peg_._413 | -
ATP:GMP phosphotransferase | ATP + H+ + GMP <-> ADP + GDP | cytosol | 2.7.4.8 | 525310_._3_._peg_._2349 or 525310_._3_._peg_._2349 | -
Deoxyguanosine:orthophosphate ribosyltransferase | Phosphate + Deoxyguanosine <-> Guanine + deoxyribose-1-phosphate | cytosol | 2.4.2.1, 2.4.2.4 | 525310_._3_._peg_._1849 | -
Guanine aminohydrolase | H2O + H+ + Guanine -> NH3 + XAN | cytosol | 3.5.4.3 | 525310_._3_._peg_._1583 or 525310_._3_._peg_._881 | -
XMP:pyrophosphate phosphoribosyltransferase | PRPP + XAN -> PPi + H+ + XMP | cytosol | 2.4.2.22, 2.4.2.8 | 525310_._3_._peg_._2718 or 525310_._3_._peg_._1833 | -
Xanthosine:orthophosphate ribosyltransferase | Phosphate + Xanthosine <-> XAN + Ribose 1-phosphate | cytosol | 2.4.2.-, 2.4.2.1 | 525310_._3_._peg_._1849 | -
Adenosine:phosphate alpha-D-ribosyltransferase | Phosphate + Adenosine <-> Adenine + Ribose 1-phosphate | cytosol | 2.4.2.1 | 525310_._3_._peg_._1849 | -
AMP:diphosphate phospho-D-ribosyltransferase | PRPP + Adenine -> PPi + AMP + H+ | cytosol | 2.4.2.7, 2.4.2.8 | 525310_._3_._peg_._1052 or 525310_._3_._peg_._2835 | -
Deoxyadenosine:orthophosphate ribosyltransferase | Phosphate + Deoxyadenosine <-> Adenine + deoxyribose-1-phosphate | cytosol | 2.4.2.1 | 525310_._3_._peg_._1849 | -
Deoxyinosine:orthophosphate ribosyltransferase | Phosphate + Deoxyinosine <-> HYXN + deoxyribose-1-phosphate | cytosol | 2.4.2.1, 2.4.2.4 | 525310_._3_._peg_._1849 | -
urate-3-ribonucleoside:phosphate D-ribosyltransferase | Phosphate + Urate-3-ribonucleoside <-> Urate + Ribose 1-phosphate | cytosol | 2.4.2.16 | 525310_._3_._peg_._1851 | -
guanosine-3',5'-bis(diphosphate) 3'-diphosphohydrolase | H2O + Guanosine 3',5'-bis(diphosphate) -> PPi + GDP | cytosol | 3.1.7.2 | 525310_._3_._peg_._2148 | -
ATP:AMP phosphotransferase | ATP + AMP + H+ <-> 2 ADP | cytosol | 2.7.4.3 | 525310_._3_._peg_._1817 | -
2'-Deoxyguanosine 5'-triphosphate:oxydized-thioredoxin 2'-oxidoreductase | GTP + trdrd -> H2O + dGTP + trdox | cytosol | 1.17.4.2 | 525310_._3_._peg_._1264 | -
ATP:deoxyguanosine 5'-phosphotransferase | ATP + Deoxyguanosine <-> ADP + H+ + dGMP | cytosol | 2.7.1.113 | ((525310_._3_._peg_._1785 or 525310_._3_._peg_._2458) and (525310_._3_._peg_._1785 or 525310_._3_._peg_._2458)) or (525310_._3_._peg_._1785 or 525310_._3_._peg_._2458) | -
ATP:(d)GMP phosphotransferase | ATP + H+ + dGMP <-> ADP + dGDP | cytosol | 2.7.4.12, 2.7.4.8 | 525310_._3_._peg_._2349 or 525310_._3_._peg_._2349 | -
5-phosphoribosylamine:diphosphate phospho-alpha-D-ribosyltransferase (glutamate-amidating) | H2O + L-Glutamine + PRPP -> PPi + L-Glutamate + H+ + 5-Phosphoribosylamine | cytosol | 2.4.2.14 | 525310_._3_._peg_._226 or 525310_._3_._peg_._696 | -
5-Phospho-D-ribosylamine:glycine ligase (ADP-forming) | ATP + Glycine + 5-Phosphoribosylamine -> ADP + Phosphate + H+ + GAR | cytosol | 6.3.4.13 | 525310_._3_._peg_._230 | -
1-(5-Phosphoribosyl)-5-amino-4-carboxyimidazole:L-aspartate ligase (ADP-forming) | ATP + L-Aspartate + 5'-Phosphoribosyl-4-carboxy-5-aminoimidazole -> ADP + Phosphate + H+ + SAICAR | cytosol | 6.3.2.6 | 525310_._3_._peg_._222 or 525310_._3_._peg_._227 | -
ADPribose ribophosphohydrolase | H2O + ADPribose -> AMP + 2 H+ + ribose-5-phosphate | cytosol | 3.6.1.-, 3.6.1.13, 3.6.1.21 | 525310_._3_._peg_._2762 | -
ATP:deoxyadenosine 5'-phosphotransferase | ATP + Deoxyadenosine <-> ADP + H+ + dAMP | cytosol | 2.7.1.76 | (525310_._3_._peg_._1785 or 525310_._3_._peg_._2458) and (525310_._3_._peg_._1785 or 525310_._3_._peg_._2458) | -
ATP:dAMP phosphotransferase | ATP + H+ + dAMP <-> ADP + dADP | cytosol | 2.7.4.11, 2.7.4.3 | 525310_._3_._peg_._1817 | -
2'-Deoxyadenosine 5'-diphosphate:oxidized-thioredoxin 2'-oxidoreductase | ADP + trdrd -> H2O + dADP + trdox | cytosol | 1.17.4.1 | 525310_._3_._peg_._1358 and 525310_._3_._peg_._2569 and 525310_._3_._peg_._2570 | -
ATP:sulfate adenylyltransferase | ATP + Sulfate <-> PPi + APS | cytosol | 2.7.7.4 | 525310_._3_._peg_._1227 or 525310_._3_._peg_._1226 | -
ATP:adenylylsulfate 3'-phosphotransferase | ATP + APS <-> ADP + 3-phosphoadenylylsulfate + H+ | cytosol | 2.7.1.25 | 525310_._3_._peg_._1226 | -
ATP:GTP 3'-diphosphotransferase | ATP + GTP <-> AMP + 2 H+ + Guanosine 5'-triphosphate,3'-diphosphate | cytosol | 2.7.6.5 | 525310_._3_._peg_._2148 or (525310_._3_._peg_._1252 or 525310_._3_._peg_._2738) | -
Urea amidohydrolase | H2O + 2 H+ + Urea -> CO2 + 2 NH3 | cytosol | 3.5.1.5 | 525310_._3_._peg_._1639 | -
2',3'-Cyclic AMP 3'-nucleotidohydrolase | H2O + 2',3'-Cyclic AMP -> H+ + 3'-AMP | cytosol | 3.1.4.16 | 525310_._3_._peg_._388 | -
2',3'-Cyclic GMP 3'-nucleotidohydrolase | H2O + 2',3'-Cyclic GMP -> H+ + Gp | cytosol | 3.1.4.16 | 525310_._3_._peg_._388 | -
ATP:adenosine 5'-phosphotransferase | ATP + Adenosine <-> ADP + AMP + H+ | cytosol | 2.7.1.20, 2.7.1.74 | 525310_._3_._peg_._2413 | -
2'-Deoxyguanosine 5'-diphosphate:oxidized-thioredoxin 2'-oxidoreductase | GDP + trdrd -> H2O + dGDP + trdox | cytosol | 1.17.4.1 | 525310_._3_._peg_._1358 and 525310_._3_._peg_._2569 and 525310_._3_._peg_._2570 | -
ATP:carbamate phosphotransferase | ATP + CO2 + NH3 <-> ADP + 2 H+ + Carbamoylphosphate | cytosol | 2.7.2.2 | 525310_._3_._peg_._144 or 525310_._3_._peg_._152 or 525310_._3_._peg_._376 | -
5-Hydroxyisourate amidohydrolase | H2O + 5-Hydroxyisourate -> H+ + 5-Hydroxy-2-oxo-4-ureido-2,5-dihydro-1H-imidazole-5-carboxylate | cytosol | 3.5.2.17 | 525310_._3_._peg_._80 | -
rxn04457 | 5-Hydroxy-2-oxo-4-ureido-2,5-dihydro-1H-imidazole-5-carboxylate -> CO2 + (R)-Allantoin | cytosol | - | - | -
allantoate amidinohydrolase (decarboxylating) | H2O + 2 H+ + Allantoate -> CO2 + NH3 + Ureidoglycine | cytosol | 3.5.3.9 | 525310_._3_._peg_._1348 | -
Ureidoglycine aminohydrolase | H2O + Ureidoglycine <-> NH3 + Ureidoglycolate | cytosol | 3.5.3.-, 3.5.3.26 | 525310_._3_._peg_._1348 or (525310_._3_._peg_._151 or 525310_._3_._peg_._153) | -
2'-Deoxyadenosine 5'-triphosphate:oxydized-thioredoxin 2'-oxidoreductase | ATP + trdrd -> H2O + dATP + trdox | cytosol | 1.17.4.2 | 525310_._3_._peg_._1264 | -
rxn03323 | H2O + 2 H+ + 5-Ureido-4-imidazole carboxylate <-> CO2 + NH3 + 5-Amino-4-imidazole carboxylate | cytosol | 3.5.3.- | 525310_._3_._peg_._151 or 525310_._3_._peg_._153 | -

Genes: 525310_._3_._peg_._2718, 525310_._3_._peg_._1719, 525310_._3_._peg_._2672, 525310_._3_._peg_._1849, 525310_._3_._peg_._415, 525310_._3_._peg_._1226, 525310_._3_._peg_._2148, 525310_._3_._peg_._413, 525310_._3_._peg_._1817, 525310_._3_._peg_._1264, 525310_._3_._peg_._1785, 525310_._3_._peg_._2458, 525310_._3_._peg_._1250, 525310_._3_._peg_._392, 525310_._3_._peg_._1052, 525310_._3_._peg_._2835, 525310_._3_._peg_._226, 525310_._3_._peg_._696, 525310_._3_._peg_._414, 525310_._3_._peg_._2349, 525310_._3_._peg_._222, 525310_._3_._peg_._227, 525310_._3_._peg_._1833, 525310_._3_._peg_._229, 525310_._3_._peg_._2762, 525310_._3_._peg_._1348, 525310_._3_._peg_._151, 525310_._3_._peg_._153, 525310_._3_._peg_._230, 525310_._3_._peg_._1851, 525310_._3_._peg_._1358, 525310_._3_._peg_._2569, 525310_._3_._peg_._2570, 525310_._3_._peg_._1227, 525310_._3_._peg_._1252, 525310_._3_._peg_._2738, 525310_._3_._peg_._1639, 525310_._3_._peg_._388, 525310_._3_._peg_._837, 525310_._3_._peg_._224, 525310_._3_._peg_._225, 525310_._3_._peg_._2413, 525310_._3_._peg_._144, 525310_._3_._peg_._152, 525310_._3_._peg_._376, 525310_._3_._peg_._80, 525310_._3_._peg_._1583, 525310_._3_._peg_._881, 525310_._3_._peg_._228